Taurine and hypotaurine metabolism - Cereibacter sphaeroides ATCC 17029
KEGG pathway rsh00430
Organism: Cereibacter sphaeroides ATCC 17029 (Prokaryotes > Bacteria > Alphaproteobacteria > Cereibacter)
Genes are placed on KEGG's reference pathway by orthology. The organism may not use every step.
Class: Metabolism > Metabolism of other amino acids

## Phosphate acetyltransferase-acetate kinase pathway, acetyl-CoA => acetate (module M00579, complete in this genome)
1. Acetyl-CoA <=> Acetyl phosphate. Acetyl-CoA + Orthophosphate <=> CoA + Acetyl phosphate (R00230, EC 2.3.1.8). Catalysed by phosphate acetyltransferase: Rsph17029_2915.
2. Acetyl phosphate <=> Acetate. ATP + Acetate <=> ADP + Acetyl phosphate (R00315, EC 2.7.2.1). Catalysed by acetate kinase: Rsph17029_2914.

## Further reactions
- Taurine => 5-L-Glutamyl-taurine. (5-L-Glutamyl)-peptide + Taurine <=> Peptide + 5-L-Glutamyl-taurine (R01687, EC 2.3.2.2). Catalysed by gamma-glutamyltranspeptidase / glutathione hydrolase: Rsph17029_0149, Rsph17029_4005.
- Taurine + Pyruvate <=> Sulfoacetaldehyde + L-Alanine (R05652, EC 2.6.1.77). Catalysed by taurine-pyruvate aminotransferase: Rsph17029_2602.
- L-Alanine <=> Pyruvate. L-Alanine + NAD+ + H2O <=> Pyruvate + Ammonia + NADH + H+ (R00396, EC 1.4.1.1). Catalysed by alanine dehydrogenase: Rsph17029_2378.

## Modules complete in this genome
- Phosphate acetyltransferase-acetate kinase pathway, acetyl-CoA => acetate (M00579)
